Generated from BioCyc Pathway/Genome Database (eriwitt/SBMLComp): adenosylcobalamin biosynthesis I (anaerobic)
Organism: an organism or community that the file does not name
3 reactions and 10 genes.
The model file names no subsystems; reactions are grouped by the subsystem or pathway that their identifiers have in BiGG, VMH, KEGG or MetaCyc, so a group may be only a fragment of its pathway.

reaction | equation | compartment | EC | gene rule | PMID
RXN-8761: precorrin-3B C17-methyltransferase | S-adenosyl-L-methionine + cobalt-precorrin-3 => cobalt-precorrin-4 + S-adenosyl-L-homocysteine | CCO-CYTOSOL | - | (Sfum_3005) or (Sfum_3047) | -
RXN-8769: rxn06979 | cobyrinate + 2 L-glutamine + 2 ATP + 2 H2O => cob(II)yrinate a,c-diamide + 2 L-glutamate + 2 ADP + 2 phosphate + 2 H+ | CCO-CYTOSOL | 6.3.5.11 | (Sfum_2761) or (Sfum_1740) or (Sfum_1383) or (Sfum_4099) or (Sfum_4044) or (Sfum_3409) or (Sfum_3408) | -
RXN-8764: rxn07587 | S-adenosyl-L-methionine + cobalt-precorrin-5B => cobalt-precorrin-6A + S-adenosyl-L-homocysteine | CCO-CYTOSOL | 2.1.1.195 | Sfum_2131 | -

Genes: Sfum_3005, Sfum_3047, Sfum_2761, Sfum_1740, Sfum_1383, Sfum_4099, Sfum_4044, Sfum_3409, Sfum_3408, Sfum_2131